Fatty acid oxidation in Cutibacterium acnes HL087PA2
Subsystem of AGORA2 Cutibacterium acnes HL087PA2, a genome-scale metabolic model of Cutibacterium acnes HL087PA2, version 2.01. It holds 4 reactions and 5 genes.

1. O-Acylcarnitine acylhydrolase
   Water + O-Acylcarnitine ⇌ R total + L-Carnitine + proton  (cytosol)
   Genes: WP_002518421.1

2. Acetyl Coenzyme A Carboxylase, EC 6.4.1.2
   Acetyl-CoA + ATP + Bicarbonate → ADP + proton + Malonyl-CoA + hydrogenphosphate  (cytosol)
   Genes: WP_002541608.1

3. Malonyl Coenzyme A-Acp Transacylase, EC 2.3.1.85
   acyl carrier protein + Malonyl-CoA ⇌ Coenzyme A + Malonyl-[acyl-carrier protein]  (cytosol)
   Genes: HMPREF9580_RS05475

4. Acetyl Coenzyme A Acp Transacylase, EC 2.3.1.38
   acyl carrier protein + Acetyl-CoA ⇌ Acetyl-ACP + Coenzyme A  (cytosol)
   Genes: HMPREF9580_RS05490 and HMPREF9580_RS05480

Genes: WP_002518421.1, WP_002541608.1, HMPREF9580_RS05490, HMPREF9580_RS05480, HMPREF9580_RS05475